Cofactor and Prosthetic Group Biosynthesis in Acetivibrio thermocellus ATCC 27405
Subsystem of KBase model GCF_000015865.1, a genome-scale metabolic model of Acetivibrio thermocellus ATCC 27405. It holds 5 reactions and 9 genes.
The model file names no subsystems; reactions are grouped by the subsystem or pathway that their identifiers have in BiGG, VMH, KEGG or MetaCyc, so a group may be only a fragment of its pathway.

1. Biotin synthase, EC 2.8.1.6
   S-Adenosyl-L-methionine + S + Dethiobiotin → L-Methionine + H+ + BIOT + 5'-Deoxyadenosine  (cytosol)
   Genes: bioB

2. 2C-methyl-D-erythritol 2,4 cyclodiphosphate dehydratase
   NADH + H+ + 2-C-methyl-D-erythritol2-4-cyclodiphosphate → H2O + NAD + 1-Hydroxy-2-methyl-2-butenyl 4-diphosphate  (cytosol)
   Genes: ispG

3. S-adenosylmethione:2-demethylmenaquinone methyltransferase
   S-Adenosyl-L-methionine + 2-Demethylmenaquinone 8 → S-Adenosyl-homocysteine + H+ + Menaquinone 8  (cytosol)
   Genes: CTHE_RS08690

4. thiazole phosphate synthesis
   ATP + L-Tyrosine + L-Cysteine + 1-deoxy-D-xylulose5-phosphate → H2O + CO2 + PPi + AMP + L-Alanine + 2 H+ + 4-Methyl-5--2-phosphoethyl-thiazole + 4-Hydroxy-benzylalcohol  (cytosol)
   Genes: nifS and thiF and thiS and CTHE_RS13255 and thiS and CTHE_RS03110 and CTHE_RS03410

5. 4-amino-2-methyl-5-phosphomethylpyrimidine synthetase
   H2O + NAD + AIR → NADH + 2 Formate + 4 H+ + 4-Amino-5-phosphomethyl-2-methylpyrimidine  (cytosol)